AGORA2 Pseudomonas aeruginosa 213BR: Glutamate metabolism
Organism: Pseudomonas aeruginosa 213BR
14 reactions and 17 genes.
Reactions are grouped by the subsystem they have in other AGORA2 strains.

reaction | equation | compartment | EC | gene rule | PMID
GLUHL: D-Glutamate hydro-lyase (cyclizing) | D-Glutamate ⇌ 5-Oxo-D-proline + H2O | cytoplasm | - | IAK_RS0118450 | -
GLUOOR: D-Glutamate(D-aspartate):oxygen oxidoreductase (deaminating) | D-Glutamate + H2O + O2 → 2-Oxoglutarate + Hydrogen peroxide + Ammonium | cytoplasm | - | WP_019726243.1 | -
ABTA: 4-aminobutyrate transaminase | 4-Aminobutanoate + 2-Oxoglutarate → L-glutamate + Succinic semialdehyde | cytoplasm | 2.6.1.19 | IAK_RS0101355 | -
ALATA_L: L-Alanine Transaminase | 2-Oxoglutarate + L-alanine ⇌ L-glutamate + Pyruvate | cytoplasm | 2.6.1.2 | 1051004.3.3322.peg | -
G1PT: ATP:L-glutamate 1-phosphotransferase | ATP + L-glutamate + H+ ⇌ ADP + L-Glutamyl 1-phosphate | cytoplasm | - | WP_003084960.1 or IAK_RS0102815 | -
GLNS: Glutamine Synthetase | ATP + L-glutamate + Ammonium → ADP + L-glutamine + H+ + phosphate | cytoplasm | 6.3.1.2 | 1051004.3.5797_18.peg | -
GLUN: glutaminase | L-glutamine + H2O → L-glutamate + Ammonium | cytoplasm | 1.4.1.13, 1.4.7.1, 3.5.1.2, 3.5.1.38, 4.3.3.6, 6.3.4.2, 6.3.5.2, 6.3.5.4, 6.3.5.5 | 1051004.3.1747.peg | -
GLUDC: Glutamate Decarboxylase | L-glutamate + H+ → 4-Aminobutanoate + CO2 | cytoplasm | 4.1.1.15 | WP_003095365.1 | -
GLUDxi: glutamate dehydrogenase (NAD) | L-glutamate + H2O + NAD+ → 2-Oxoglutarate + H+ + NADH + Ammonium | cytoplasm | 1.4.1.4 | 1051004.3.3574_7.peg | -
GLUOX: L-Glutamate:NADP+ oxidoreductase (transaminating) | 2 L-glutamate + NADP+ ⇌ 2-Oxoglutarate + L-glutamine + H+ + NADPH | cytoplasm | 1.4.1.13 | (IAK_RS0128620 or IAK_RS0122925) and IAK_RS0128615 | -
GLUSx: glutamate synthase (NADH2) | 2-Oxoglutarate + L-glutamine + H+ + NADH → 2 L-glutamate + NAD+ | cytoplasm | 1.4.1.13 | 1051004.3.5711_2.peg or 1051004.3.5712_1.peg | -
GLUR: glutamate racemase | D-Glutamate ⇌ L-glutamate | cytoplasm | 5.1.1.3 | 1051004.3.5321.peg | -
P5CD: 1-pyrroline-5-carboxylate dehydrogenase | 1-Pyrroline-5-carboxylate + 2 H2O + NAD+ → L-glutamate + H+ + NADH | cytoplasm | 1.5.1.12 | IAK_RS0104055 | -
PUTA3: 1-pyrroline-5-carboxylate dehydrogenase | L-Glutamate 5-semialdehyde + H2O + NAD+ → L-glutamate + 2 H+ + NADH | cytoplasm | 1.5.1.12 | IAK_RS0104055 | -